Lactobacillus salivarius strain BCRC 14759 (Tjmoutinho/Lactobacillus): Taurine and hypotaurine metabolism
Organism: Ligilactobacillus salivarius
3 reactions and 5 genes.
The model file names no subsystems; reactions are grouped by the subsystem or pathway that their identifiers have in BiGG, VMH, KEGG or MetaCyc, so a group may be only a fragment of its pathway.

1. ATP:acetate phosphotransferase (rxn00225_c), EC 2.7.2.1, 2.7.2.15
   ATP + Acetate ⇌ ADP + Acetylphosphate  (cytosol)
   Genes: 1624__SBML_DOTqSBML_DOT__peg_._277 or 1624__SBML_DOTqSBML_DOT__peg_._86

2. acetyl-CoA:phosphate acetyltransferase (rxn00173_c), EC 2.3.1.8
   Phosphate + Acetyl-CoA ⇌ CoA + Acetylphosphate  (cytosol)
   Genes: 1624__SBML_DOTqSBML_DOT__peg_._124

3. L-arginine:taurine amidinotransferase (rxn14301_c), EC 2.1.4.1
   L-Arginine + Taurine ⇌ Ornithine + Taurocyamine  (cytosol)
   Genes: 1624__SBML_DOTqSBML_DOT__peg_._1804 or 1624__SBML_DOTqSBML_DOT__peg_._1856

Genes: 1624__SBML_DOTqSBML_DOT__peg_._277, 1624__SBML_DOTqSBML_DOT__peg_._86, 1624__SBML_DOTqSBML_DOT__peg_._1804, 1624__SBML_DOTqSBML_DOT__peg_._1856, 1624__SBML_DOTqSBML_DOT__peg_._124